B_producta (DriesClose/Validation-PaRMMoSaHN): acetylene degradation
Organism: an organism or community that the file does not name
20 reactions and 11 genes.

reaction | equation | compartment | EC | gene rule | PMID
acetyl-CoA:phosphate acetyltransferase | Phosphate + Acetyl-CoA ⇌ CoA + Acetylphosphate | cytosol | 2.3.1.8 | OCPOBL_18935 | -
ATP:acetate phosphotransferase | ATP + Acetate ⇌ ADP + Acetylphosphate | cytosol | 2.7.2.1 | OCPOBL_05090 | -
Ethanol:NAD+ oxidoreductase | NAD + Ethanol ⇌ H+ + NADH + Acetaldehyde | cytosol | 1.1.1.1 | OCPOBL_15640 | -
Glycerol:NAD+ oxidoreductase | NAD + Glycerol ⇌ H+ + NADH + D-Glyceraldehyde | cytosol | 1.1.1.1 | OCPOBL_05505 or OCPOBL_15640 or OCPOBL_23490 | -
Retinol:NAD+ oxidoreductase | NAD + Retinol ⇌ H+ + NADH + Retinal | cytosol | 1.1.1.1 | OCPOBL_15640 | -
Propane-1,3-diol:NAD+ 1-oxidoreductase | H+ + NADH + Propanal ⇌ NAD + Optal | cytosol | 1.1.1.1 | OCPOBL_06500 or OCPOBL_08295 or OCPOBL_14770 or OCPOBL_15640 or OCPOBL_18875 or OCPOBL_27465 | -
Phenylethylalcohol:NAD+ oxidoreductase | NAD + 2-phenylethanol ⇌ H+ + NADH + alpha-Tolualdehyde | cytosol | 1.1.1.1 | OCPOBL_15640 | -
4-Hydroxyphenylethanol:NAD+ oxidoreductase | NAD + Tyrosol ⇌ H+ + NADH + 4-Hydroxyphenylacetaldehyde | cytosol | 1.1.1.1 | OCPOBL_15640 | -
rxn03282 | NAD + 5beta-Cholestane-3alpha,7alpha,26-triol ⇌ H+ + NADH + 3alpha,7alpha-Dihydroxy-5beta-cholestan-26-al | cytosol | 1.1.1.1 | OCPOBL_15640 | -
3,4-Dihydroxyphenylethyleneglycol:NAD+ oxidoreductase | NAD + 3,4-Dihydroxyphenylethyleneglycol ⇌ H+ + NADH + 3,4-Dihydroxymandelaldehyde | cytosol | 1.1.1.1 | OCPOBL_15640 | -
acetaldehyde hydro-lyase | H2O + Ethyne → Acetaldehyde | cytosol | 4.2.1.112 | OCPOBL_04305 | -
3-Methylbutanol:NAD(P) oxidoreductase | NAD + Isoamyl alcohol ⇌ H+ + NADH + 3-Methylbutanal | cytosol | 1.1.1.1 | OCPOBL_15640 | -
1-hydroxymethylnaphthalene:NAD+ oxidoreductase | NAD + 1-Naphthalenemethanol ⇌ H+ + NADH + 1-Naphthaldehyde | cytosol | 1.1.1.1 | OCPOBL_15640 | -
(2-naphthyl)methanol:NAD+ oxidoreductase | NAD + (2-Naphthyl)methanol ⇌ H+ + NADH + 2-Naphthaldehyde | cytosol | 1.1.1.1 | OCPOBL_15640 | -
Trichloroethanol:NAD+ oxidoreductase | H+ + NADH + Chloral hydrate → H2O + NAD + Trichloroethanol | cytosol | 1.1.1.1 | OCPOBL_15640 | -
alcophosphamide:NAD+ oxidoreductase | H+ + NADH + Aldophosphamide ⇌ NAD + Alcophosphamide | cytosol | 1.1.1.1 | OCPOBL_15640 | -
2-phenyl-1,3-propanediol monocarbamate:NAD+ oxidoreductase | NAD + 2-Phenyl-1,3-propanediol monocarbamate ⇌ H+ + NADH + 3-Carbamoyl-2-phenylpropionaldehyde | cytosol | 1.1.1.1 | OCPOBL_15640 | -
4-hydroxy-5-phenyltetrahydro-1,3-oxazin-2-one:NAD+ oxidoreductase | NAD + 4-Hydroxy-5-phenyltetrahydro-1,3-oxazin-2-one ⇌ H+ + NADH + 5-Phenyl-1,3-oxazinane-2,4-dione | cytosol | 1.1.1.1 | OCPOBL_15640 | -
trans-3-Chloro-2-propene-1-ol:NAD+ oxidoreductase | NAD + trans-3-Chloro-2-propene-1-ol ⇌ H+ + NADH + 3-Chloroallyl aldehyde | cytosol | 1.1.1.1 | OCPOBL_15640 | -
cis-3-Chloro-2-propene-1-ol:NAD+ oxidoreductase | NAD + cis-3-Chloro-2-propene-1-ol ⇌ H+ + NADH + cis-3-Chloroallyl aldehyde | cytosol | 1.1.1.1 | OCPOBL_15640 | -